One subsystem of SRR9219953.asm1 (Gibbons-Lab/2021_microbiome_course_data), a genome-scale metabolic model of an organism or community that the file does not name: 53 reactions and 40 genes.
The model file names no subsystems; reactions are grouped by the subsystem or pathway that their identifiers have in BiGG, VMH, KEGG or MetaCyc, so a group may be only a fragment of its pathway.

1. 3-hydroxyacyl-[acyl-carrier-protein] dehydratase (n-C8:0), EC 2.3.1.-, 2.3.1.85, 2.3.1.86, 4.2.1.58, 4.2.1.59, 4.2.1.61
   (R)-3-Hydroxyoctanoyl-[acyl-carrier protein] => H2O + Trans-Oct-2-enoyl-[acyl-carrier protein]  (cytosol)
   Genes: k141_18_270 or k141_95_597
   KEGG R04537; MetaNetX MNXR94888

2. Enoyl-[acyl-carrier-protein] reductase (NADH) (n-C8:0), EC 2.3.1.-
   H+ + NADH + Trans-Oct-2-enoyl-[acyl-carrier protein] => NAD+ + Octanoyl-ACP (n-C8:0ACP)  (cytosol)
   Genes: k141_95_129
   MetaNetX MNXR97867

3. Fatty-acyl-ACP hydrolase, EC 3.1.2.21
   H2O + Octanoyl-ACP (n-C8:0ACP) => Acyl carrier protein + H+ + Octanoate (n-C8:0)  (cytosol)
   Genes: k141_48_99
   MetaNetX MNXR99125

4. Acyl-[acyl-carrier-protein] synthetase  (n-C14:1), EC 6.2.1.20
   Acyl carrier protein + ATP + Tetradecenoate (n-C14:1) => AMP + Diphosphate + Cis-tetradec-7-enoyl-[acyl-carrier protein] (n-C14:1)  (cytosol)
   Genes: k141_84_229 or (k141_84_229 and k141_95_476)
   MetaNetX MNXR95141

5. Fatty-acyl-ACP hydrolase, EC 3.1.2.14
   H2O + Cis-tetradec-7-enoyl-[acyl-carrier protein] (n-C14:1) => Acyl carrier protein + H+ + Tetradecenoate (n-C14:1)  (cytosol)
   Genes: k141_105_11 or k141_48_99
   MetaNetX MNXR99093

6. Acyl-[acyl-carrier-protein] synthetase  (n-C16:1)
   Acyl carrier protein + ATP + Hexadecenoate (n-C16:1) => AMP + Cis-hexadec-9-enoyl-[acyl-carrier protein] (n-C16:1) + Diphosphate  (cytosol)
   Genes: k141_84_229 or (k141_84_229 and k141_95_476)
   MetaNetX MNXR95143

7. Fatty-acyl-ACP hydrolase, EC 3.1.2.14
   H2O + Cis-hexadec-9-enoyl-[acyl-carrier protein] (n-C16:1) => Acyl carrier protein + H+ + Hexadecenoate (n-C16:1)  (cytosol)
   Genes: k141_105_11 or k141_48_99
   MetaNetX MNXR99103

8. Acyl-[acyl-carrier-protein] synthetase  (n-C12:0), EC 6.2.1.
   Acyl carrier protein + ATP + Dodecanoate (n-C12:0) => AMP + Dodecanoyl-ACP (n-C12:0ACP) + Diphosphate  (cytosol)
   Genes: k141_84_229 or (k141_84_229 and k141_95_476)
   MetaNetX MNXR95146

9. Fatty-acyl-ACP hydrolase, EC 3.1.2.21
   Dodecanoyl-ACP (n-C12:0ACP) + H2O => Acyl carrier protein + Dodecanoate (n-C12:0) + H+  (cytosol)
   Genes: k141_105_11 or k141_48_99
   MetaNetX MNXR99087

10. Acyl-[acyl-carrier-protein] synthetase  (n-C8:0), EC 6.2.1.
   Acyl carrier protein + ATP + Octanoate (n-C8:0) => AMP + Octanoyl-ACP (n-C8:0ACP) + Diphosphate  (cytosol)
   Genes: k141_84_229 or (k141_84_229 and k141_95_476)
   MetaNetX MNXR95148

11. Enoyl-[acyl-carrier-protein] reductase (NADPH) (n-C8:0), EC 2.3.1.86
   H+ + NADPH + Trans-Oct-2-enoyl-[acyl-carrier protein] => NADP+ + Octanoyl-ACP (n-C8:0ACP)  (cytosol)
   Genes: k141_95_129
   MetaNetX MNXR97868

12. D-alanine-D-alanine ligase (reversible), EC 6.3.2.4
   2 D-Alanine + ATP <=> ADP + D-Alanyl-D-alanine + H+ + Phosphate  (cytosol)
   Genes: k141_18_176 or k141_48_121
   Rhea 11224, 11225; KEGG R01150; MetaNetX MNXR95678

13. UDP-N-acetylmuramoyl-L-alanyl-D-glutamyl-meso-2,6-diaminopimeloyl-D-alanyl-D-alanine synthetase, EC 6.3.2.10
   D-Alanyl-D-alanine + ATP + UDP-N-acetylmuramoyl-L-alanyl-D-gamma-glutamyl-meso-2,6-diaminopimelate => ADP + H+ + Phosphate + UDP-N-acetylmuramoyl-L-alanyl-D-glutamyl-meso-2,6-diaminopimeloyl-D-alanyl-D-alanine  (cytosol)
   Genes: k141_18_170
   MetaNetX MNXR105094

14. Phospho-N-acetylmuramoyl-pentapeptide-transferase (meso-2,6-diaminopimelate), EC 2.7.8.13
   Undecaprenyl phosphate + UDP-N-acetylmuramoyl-L-alanyl-D-glutamyl-meso-2,6-diaminopimeloyl-D-alanyl-D-alanine => Undecaprenyl-diphospho-N-acetylmuramoyl-L-alanyl-D-glutamyl-meso-2,6-diaminopimeloyl-D-alanyl-D-alanine + UMP  (cytosol)
   Genes: k141_18_171
   MetaNetX MNXR102373

15. UDP-N-acetylglucosamine-N-acetylmuramyl-(pentapeptide)pyrophosphoryl-undecaprenol N-acetylglucosamine transferase, EC 2.4.1.227
   UDP-N-acetyl-D-glucosamine + Undecaprenyl-diphospho-N-acetylmuramoyl-L-alanyl-D-glutamyl-meso-2,6-diaminopimeloyl-D-alanyl-D-alanine => H+ + Undecaprenyl-diphospho-N-acetylmuramoyl-(N-acetylglucosamine)-L-ala-D-glu-meso-2,6-diaminopimeloyl-D-ala-D-ala + UDP  (cytosol)
   Genes: k141_18_174
   Rhea 31227, 31228; KEGG R05032, R06174; MetaNetX MNXR139325

16. Ethanolamine ammonia-lyase, EC 4.3.1.7
   Ethanolamine => Acetaldehyde + Ammonium  (cytosol)
   Genes: k141_53_69 or (k141_53_68 and k141_53_69)
   Rhea 15313, 15314; KEGG R00749; MetaNetX MNXR97968

17. Fatty-acid-CoA ligase (decanoate transport via vectoral Co-A coupling)
   ATP [cytosol] + CoA [cytosol] + Decanoate (n-C10:0) [periplasm] + H+ [periplasm] => AMP [cytosol] + Decanoyl-CoA (n-C10:0CoA) [cytosol] + H+ [cytosol] + Diphosphate [cytosol]
   Genes: k141_112_161 or k141_112_301 or k141_46_29
   MetaNetX MNXR99142

18. Fatty-acid-CoA thioesterase (decanoate), EC 3.1.2.2
   Decanoyl-CoA (n-C10:0CoA) + H2O => CoA + Decanoate (n-C10:0) + H+  (cytosol)
   Genes: k141_48_51
   MetaNetX MNXR99127

19. Fatty-acid-CoA ligase (dodecanoate transport via vectoral Co-A coupling)
   ATP [cytosol] + CoA [cytosol] + Dodecanoate (n-C12:0) [periplasm] + H+ [periplasm] => AMP [cytosol] + Dodecanoyl-CoA (n-C12:0CoA) [cytosol] + H+ [cytosol] + Diphosphate [cytosol]
   Genes: k141_112_161 or k141_112_301 or k141_46_29
   MetaNetX MNXR99144

20. Fatty-acid-CoA thioesterase (dodecanoate), EC 3.1.2.2
   Dodecanoyl-CoA (n-C12:0CoA) + H2O => CoA + Dodecanoate (n-C12:0) + H+  (cytosol)
   Genes: k141_48_51
   MetaNetX MNXR99128

21. Fatty-acid-CoA ligase (tetradecanoate transport via vectoral Co-A coupling)
   ATP [cytosol] + CoA [cytosol] + H+ [periplasm] + Tetradecanoate (n-C14:0) [periplasm] => AMP [cytosol] + H+ [cytosol] + Diphosphate [cytosol] + Tetradecanoyl-CoA (n-C14:0CoA) [cytosol]
   Genes: k141_112_161 or k141_112_301 or k141_46_29
   MetaNetX MNXR99147

22. Fatty-acid-CoA thioesterase (tetradecanoate), EC 3.1.2.2
   H2O + Tetradecanoyl-CoA (n-C14:0CoA) => CoA + H+ + Tetradecanoate (n-C14:0)  (cytosol)
   Genes: k141_48_51
   MetaNetX MNXR99129

23. Fatty-acid-CoA ligase (tetradecenoate transport via vectoral Co-A coupling)
   ATP [cytosol] + CoA [cytosol] + H+ [periplasm] + Tetradecenoate (n-C14:1) [periplasm] => AMP [cytosol] + H+ [cytosol] + Diphosphate [cytosol] + Tetradecenoyl-CoA (n-C14:1CoA) [cytosol]
   Genes: k141_112_161 or k141_112_301 or k141_46_29
   MetaNetX MNXR99149

24. Fatty-acid-CoA thioesterase (tetradecenoate)
   H2O + Tetradecenoyl-CoA (n-C14:1CoA) => CoA + H+ + Tetradecenoate (n-C14:1)  (cytosol)
   Genes: k141_48_51
   MetaNetX MNXR99130

25. Fatty-acid-CoA ligase (hexadecanoate transport via vectoral Co-A coupling)
   ATP [cytosol] + CoA [cytosol] + H+ [periplasm] + Hexadecanoate (n-C16:0) [periplasm] => AMP [cytosol] + H+ [cytosol] + Palmitoyl-CoA (n-C16:0CoA) [cytosol] + Diphosphate [cytosol]
   Genes: k141_112_161 or k141_112_301 or k141_46_29
   Rhea 51716, 51717; MetaNetX MNXR99155

26. Fatty-acid-CoA thioesterase (hexadecanoate), EC 3.1.2.2, 3.1.2.22
   H2O + Palmitoyl-CoA (n-C16:0CoA) => CoA + H+ + Hexadecanoate (n-C16:0)  (cytosol)
   Genes: k141_48_51
   Rhea 16645, 16646; KEGG R01274; MetaNetX MNXR99131

27. Fatty-acid-CoA ligase (hexadecenoate transport via vectoral Co-A coupling)
   ATP [cytosol] + CoA [cytosol] + H+ [periplasm] + Hexadecenoate (n-C16:1) [periplasm] => AMP [cytosol] + H+ [cytosol] + Hexadecenoyl-CoA (n-C16:1CoA) [cytosol] + Diphosphate [cytosol]
   Genes: k141_112_161 or k141_112_301 or k141_46_29
   MetaNetX MNXR99158

28. Fatty-acid-CoA thioesterase (hexadecenoate)
   H2O + Hexadecenoyl-CoA (n-C16:1CoA) => CoA + H+ + Hexadecenoate (n-C16:1)  (cytosol)
   Genes: k141_48_51
   MetaNetX MNXR99132

29. Fatty-acid-CoA ligase (octadecanoate transport via vectoral Co-A coupling)
   ATP [cytosol] + CoA [cytosol] + H+ [periplasm] + Octadecanoate (n-C18:0) [periplasm] => AMP [cytosol] + H+ [cytosol] + Diphosphate [cytosol] + Stearoyl-CoA (n-C18:0CoA) [cytosol]
   Genes: k141_112_161 or k141_112_301 or k141_46_29
   Rhea 51720, 51721; MetaNetX MNXR99167

30. Fatty-acid-CoA thioesterase (octadecanoate), EC 3.1.2.2
   H2O + Stearoyl-CoA (n-C18:0CoA) => CoA + H+ + Octadecanoate (n-C18:0)  (cytosol)
   Genes: k141_48_51
   Rhea 30139, 30140; KEGG R08174; MetaNetX MNXR99133

31. Fatty-acid-CoA ligase (octadecenoate transport via vectoral Co-A coupling)
   ATP [cytosol] + CoA [cytosol] + H+ [periplasm] + Octadecenoate (n-C18:1) [periplasm] => AMP [cytosol] + H+ [cytosol] + Octadecenoyl-CoA (n-C18:1CoA) [cytosol] + Diphosphate [cytosol]
   Genes: k141_112_161 or k141_112_301 or k141_46_29
   MetaNetX MNXR99173

32. Fatty-acid-CoA thioesterase (octadecenoate)
   H2O + Octadecenoyl-CoA (n-C18:1CoA) => CoA + H+ + Octadecenoate (n-C18:1)  (cytosol)
   Genes: k141_48_51
   MetaNetX MNXR99134

33. Fatty-acid-CoA ligase (hexanoate transport via vectoral Co-A coupling)
   ATP [cytosol] + CoA [cytosol] + H+ [periplasm] + Hexanoate (n-C6:0) [periplasm] => AMP [cytosol] + H+ [cytosol] + Hexanoyl-CoA (n-C6:0CoA) [cytosol] + Diphosphate [cytosol]
   Genes: k141_112_161 or k141_112_301 or k141_46_29
   MetaNetX MNXR99204

34. Fatty-acid-CoA thioesterase (hexanoate)
   H2O + Hexanoyl-CoA (n-C6:0CoA) => CoA + H+ + Hexanoate (n-C6:0)  (cytosol)
   Genes: k141_48_51
   MetaNetX MNXR99139

35. Fatty-acid-CoA ligase (octanoate transport via vectoral Co-A coupling)
   ATP [cytosol] + CoA [cytosol] + H+ [periplasm] + Octanoate (n-C8:0) [periplasm] => AMP [cytosol] + H+ [cytosol] + Octanoyl-CoA (n-C8:0CoA) [cytosol] + Diphosphate [cytosol]
   Genes: k141_112_161 or k141_112_301 or k141_46_29
   Rhea 51824, 51825; MetaNetX MNXR99206

36. Fatty-acid-CoA thioesterase (octanoate)
   H2O + Octanoyl-CoA (n-C8:0CoA) => CoA + H+ + Octanoate (n-C8:0)  (cytosol)
   Genes: k141_48_51
   Rhea 30143, 30144; MetaNetX MNXR99140

37. Glucosamine-1-phosphate N-acetyltransferase, EC 2.3.1.157, 2.3.1.4
   Acetyl-CoA + D-Glucosamine 1-phosphate => N-Acetyl-D-glucosamine 1-phosphate + CoA + H+  (cytosol)
   Genes: k141_79_26
   MetaNetX MNXR99841

38. UDP-N-acetylglucosamine diphosphorylase, EC 2.7.7.23
   N-Acetyl-D-glucosamine 1-phosphate + H+ + UTP => Diphosphate + UDP-N-acetyl-D-glucosamine  (cytosol)
   Genes: k141_79_26
   MetaNetX MNXR105033

39. UDP-N-acetylglucosamine 1-carboxyvinyltransferase, EC 2.5.1.7
   Phosphoenolpyruvate + UDP-N-acetyl-D-glucosamine => Phosphate + UDP-N-acetyl-3-O-(1-carboxyvinyl)-D-glucosamine  (cytosol)
   Genes: k141_47_81
   Rhea 18681, 18682; KEGG R00660; MetaNetX MNXR105032

40. UDP-N-acetylenolpyruvoylglucosamine reductase, EC 1.3.1.98
   H+ + NADPH + UDP-N-acetyl-3-O-(1-carboxyvinyl)-D-glucosamine => NADP+ + UDP-N-acetylmuramate  (cytosol)
   Genes: k141_63_40 or k141_89_4
   Rhea 12248, 12249; KEGG R03192; MetaNetX MNXR141027

41. UDP-N-acetylmuramoyl-L-alanine synthetase, EC 6.3.2.8
   L-Alanine + ATP + UDP-N-acetylmuramate => ADP + H+ + Phosphate + UDP-N-acetylmuramoyl-L-alanine  (cytosol)
   Genes: k141_104_19 or k141_18_175
   Rhea 23372, 23373; KEGG R03193; MetaNetX MNXR141024

42. UDP-N-acetylmuramoyl-L-alanyl-D-glutamate synthetase, EC 6.3.2.9
   ATP + D-Glutamate + UDP-N-acetylmuramoyl-L-alanine => ADP + H+ + Phosphate + UDP-N-acetylmuramoyl-L-alanyl-D-glutamate  (cytosol)
   Genes: k141_18_172
   Rhea 16429, 16430; KEGG R02783; MetaNetX MNXR105038

43. UDP-N-acetylmuramoyl-L-alanyl-D-glutamyl-meso-2,6-diaminopimelate synthetase, EC 6.3.2.13
   Meso-2,6-Diaminoheptanedioate + ATP + UDP-N-acetylmuramoyl-L-alanyl-D-glutamate => ADP + H+ + Phosphate + UDP-N-acetylmuramoyl-L-alanyl-D-gamma-glutamyl-meso-2,6-diaminopimelate  (cytosol)
   Genes: k141_18_169
   MetaNetX MNXR105013

44. UTP-glucose-1-phosphate uridylyltransferase (irreversible), EC 2.7.7.64, 2.7.7.9
   D-Glucose 1-phosphate + H+ + UTP => Diphosphate + UDPglucose  (cytosol)
   Genes: k141_111_187 or k141_95_257 or (k141_111_184 and k141_95_257)
   Rhea 19889, 19890; KEGG R00289; MetaNetX MNXR143121

45. Glutamine-fructose-6-phosphate transaminase, EC 2.6.1.16
   D-Fructose 6-phosphate + L-Glutamine => D-Glucosamine 6-phosphate + L-Glutamate  (cytosol)
   Genes: k141_79_27
   MetaNetX MNXR100107

46. Phosphoglucosamine mutase, EC 5.4.2.10
   D-Glucosamine 1-phosphate <=> D-Glucosamine 6-phosphate  (cytosol)
   Genes: k141_47_94
   Rhea 23424, 23425; KEGG R02060; MetaNetX MNXR102526

47. Glutamate racemase, EC 5.1.1.3
   D-Glutamate <=> L-Glutamate  (cytosol)
   Genes: k141_45_1
   Rhea 12813, 12814; KEGG R00260; MetaNetX MNXR100288

48. Myo-inositol 1-phosphatase, EC 3.1.3.25
   H2O + 1D-myo-Inositol 1-phosphate => Myo-Inositol + Phosphate  (cytosol)
   Genes: k141_104_33 or k141_53_146
   Rhea 27670, 27671; KEGG R01185; MetaNetX MNXR101570

49. Undecaprenyl-diphosphatase
   H2O + Undecaprenyl diphosphate => H+ + Phosphate + Undecaprenyl phosphate  (cytosol)
   Genes: k141_47_200 or k141_95_140 or k141_95_764
   Rhea 17069, 17070; MetaNetX MNXR105042

50. Undecaprenyl-diphosphatase (periplasm)
   H2O + Undecaprenyl diphosphate => H+ + Phosphate + Undecaprenyl phosphate  (extracellular space)
   Genes: k141_47_200
   Rhea 17069, 17070; MetaNetX MNXR105042

51. GDP-mannose mannosyl hydrolase
   GDP-D-mannose + H2O => GDP + H+ + D-Mannose  (cytosol)
   Genes: k141_111_175
   Rhea 28102, 28103; MetaNetX MNXR100091

52. GDP-mannose phyrophosphatase, EC 3.6.1.-, 3.6.1.21
   GDP-D-mannose + H2O => GMP + 2 H+ + D-Mannose 1-phosphate  (cytosol)
   Genes: k141_53_86
   Rhea 27978, 27979; KEGG R00881; MetaNetX MNXR100092

53. Mannose-1-phosphate guanylyltransferase (GDP), EC 2.7.7.22
   GDP + H+ + D-Mannose 1-phosphate => GDP-D-mannose + Phosphate  (cytosol)
   Genes: k141_111_177 or k141_111_187
   Rhea 12905, 12906; KEGG R00883; MetaNetX MNXR101376

Genes: k141_18_270, k141_95_597, k141_84_229, k141_95_476, k141_18_176, k141_48_121, k141_95_129, k141_53_69, k141_53_68, k141_105_11, k141_48_99, k141_48_51, k141_112_161, k141_112_301, k141_46_29, k141_79_26, k141_111_187, k141_95_257, k141_111_184, k141_111_175, k141_53_86, k141_79_27, k141_45_1, k141_111_177, k141_104_33, k141_53_146, k141_18_171, k141_47_94, k141_18_169, k141_47_81, k141_18_174, k141_18_172, k141_104_19, k141_18_175, k141_63_40, k141_89_4, k141_47_200, k141_95_140, k141_95_764, k141_18_170

Subsystem: Cell Envelope Biosynthesis